One subsystem of Rhodosporidium toruloides-GEM_v1.3.0 (ranaabarghout/kinGEMs), a genome-scale metabolic model of Rhodotorula toruloides NP11: 20 reactions and 21 genes.
The model file names no subsystems; reactions are grouped by the subsystem or pathway that their identifiers have in BiGG, VMH, KEGG or MetaCyc, so a group may be only a fragment of its pathway.

- H2O + trehalose → 2 D-glucose in the vacuole. alpha,alpha-trehalase (EC 3.2.1.28), encoded by RHTO_00226. Rhea 20868; KEGG R00010;R06103; MetaNetX MNXR95162;MNXR95163;MNXR137977;MNXR137978;MNXR138879. Included by getModelFromHomology
- H2O + maltose → 2 D-glucose in the cytoplasm. alpha-glucosidase (EC 3.2.1.10, 3.2.1.20), encoded by RHTO_00229. KEGG R00028;R06084; MetaNetX MNXR101350;MNXR110025. Included by getModelFromHomology
- ATP + D-glucose → ADP + D-glucose 6-phosphate + H+ in the cytoplasm. hexokinase (D-glucose:ATP) (EC 2.7.1.1, 2.7.1.2), encoded by RHTO_06072 or RHTO_06870. Rhea 17825; KEGG R00299; MetaNetX MNXR100612. Included by getModelFromHomology
- D-glucose 6-phosphate + UDP-D-glucose → alpha,alpha-trehalose 6-phosphate + H+ + UDP in the cytoplasm. alpha,alpha-trehalose-phosphate synthase (UDP-forming) (EC 2.4.1.15, 3.1.3.12), encoded by RHTO_01529 or RHTO_06117. Rhea 18889; KEGG R00836;R06043; MetaNetX MNXR104927. Identified by MENECO to produce biomass components
- alpha,alpha-trehalose 6-phosphate + H2O → phosphate + trehalose in the cytoplasm. trehalose-phosphatase (EC 2.4.1.15, 3.1.3.12), encoded by RHTO_01529. Rhea 23420; KEGG R02778;R06228; MetaNetX MNXR104926;MNXR138878. Identified by MENECO to produce biomass components
- H2O + trehalose → 2 D-glucose in the cytoplasm. alpha,alpha-trehalase (EC 3.2.1.28), encoded by RHTO_00226. Rhea 20868; KEGG R00010;R06103; MetaNetX MNXR95162;MNXR95163;MNXR137977;MNXR137978;MNXR138879. Included by getModelFromHomology
- D-glucose 6-phosphate → D-fructose 6-phosphate in the cytoplasm. glucose-6-phosphate isomerase (EC 5.3.1.9), encoded by RHTO_04058. MetaNetX MNXR102535. Included by getModelFromHomology
- D-glucose 6-phosphate → D-glucose 1-phosphate in the cytoplasm. phosphoglucomutase (EC 5.4.2.2), encoded by RHTO_07820. KEGG R08639; MetaNetX MNXR102548;MNXR140129. Included by getModelFromHomology
- D-glucose 1-phosphate + H+ + UTP → diphosphate + UDP-D-glucose in the cytoplasm. UTP-glucose-1-phosphate uridylyltransferase (EC 2.7.7.9), encoded by RHTO_06551. Rhea 19889; KEGG R00289; MetaNetX MNXR100022;MNXR140068;MNXR141237. Included by getModelFromHomology
- UDP-D-glucose [cytoplasm] → (1->3)-beta-D-glucan [cell envelope] + H+ [cytoplasm] + UDP [cytoplasm]. 1,3-beta-glucan synthase (EC 2.4.1.34), encoded by RHTO_05280. Rhea 21476; KEGG R03118;R06020; MetaNetX MNXR107959;MNXR109987;MNXR115013. Included by getModelFromHomology
- H2O + UDP-D-glucose → glycogen + H+ + UDP in the cytoplasm. glycogen (starch) synthase (EC 2.4.1.11, 2.4.1.186), encoded by RHTO_04065 and RHTO_05749. MetaNetX MNXR100224. Identified by MENECO to produce biomass components
- glycogen + H2O → D-glucose in the cytoplasm. glucan 1,4-alpha-glucosidase (EC 2.4.1.25, 3.2.1.33), encoded by RHTO_05039. MetaNetX MNXR100180. Included by getModelFromHomology
- glycogen + phosphate → D-glucose 1-phosphate in the cytoplasm. glycogen phosphorylase (EC 2.4.1.1), encoded by RHTO_01053. MetaNetX MNXR100214;MNXR133422. Included by getModelFromHomology
- (1->3)-beta-D-glucan + H2O → D-glucose in the extracellular. exo-1,3-beta-glucan glucohydrase (EC 3.2.1.58, 3.2.1.6), encoded by RHTO_01931 or RHTO_02076. KEGG R00308;R03115;R06078;R06204; MetaNetX MNXR106465;MNXR107957;MNXR110019;MNXR110069;MNXR115374;MNXR115384. Identified from homology, manual curation
- ATP + D-fructose → ADP + D-fructose 6-phosphate + H+ in the cytoplasm. hexokinase (D-fructose:ATP) (EC 2.7.1.1), encoded by RHTO_06072 or RHTO_06870. Rhea 16125; KEGG R00867; MetaNetX MNXR106668;MNXR138998. Included by getModelFromHomology
- ATP + D-mannose → ADP + D-mannose 6-phosphate + H+ in the cytoplasm. hexokinase (D-mannose:ATP) (EC 2.7.1.1), encoded by RHTO_06072 or RHTO_06870. Rhea 11028; KEGG R01326; MetaNetX MNXR95795;MNXR138046. Included by getModelFromHomology
- alpha-D-ribose 1-phosphate(2-) → ribose-5-phosphate in the cytoplasm. phosphopentomutase (EC 5.4.2.2, 5.4.2.7), encoded by RHTO_01766 or RHTO_07820. KEGG R01057; MetaNetX MNXR103115;MNXR106810. Included by getModelFromHomology
- H2O + sucrose → D-fructose + D-glucose in the extracellular. sucrose hydrolyzing enxyme (EC 3.2.1.26), encoded by RHTO_05421. KEGG R00801;R06087; MetaNetX MNXR138841;MNXR141046. Included by getModelFromHomology
- H2O + Isomaltose → D-glucose + alpha-D-Glucose in the cytoplasm. Isomaltose 6-alpha-D-glucanohydrolase (EC 3.2.1.10), encoded by RHTO_00229. KEGG R01718; MetaNetX MNXR107140. Included by getModelFromHomology
- cellobiose + H2O → 2 D-glucose in the cytoplasm. cellobiose glucohydrolase (EC 3.2.1.21), encoded by RHTO_05581 or RHTO_05582 or RHTO_06637. KEGG R00306;R06104; MetaNetX MNXR96241;MNXR141833. Included by getModelFromHomology

Subsystem: Starch and sucrose metabolism